Pathway: Cysteine and methionine metabolism - Listeria monocytogenes J0161
KEGG pathway lmj00270
Organism: Listeria monocytogenes J0161 (Prokaryotes > Bacteria > Bacilli > Listeria)
Derived from the reference map by orthology, which does not show that the pathway is active here.
Class: Metabolism > Amino acid metabolism

Cysteine and methionine are sulfur-containing amino acids. Cysteine is synthesized from serine through different pathways in different organism groups. In bacteria and plants, cysteine is converted from serine (via acetylserine) by transfer of hydrogen sulfide. In animals, methionine-derived homocysteine is used as sulfur source and its condensation product with serine (cystathionine) is converted to cysteine. Cysteine is metabolized to pyruvate in multiple routes. Methionine is an essential amino acid, which animals cannot synthesize. In bacteria and plants, methionine is synthesized from aspartate. S-Adenosylmethionine (SAM), synthesized from methionine and ATP, is a methyl group donor in many important transfer reactions including DNA methylation for regulation of gene expression. SAM may also be used to regenerate methionine in the methionine salvage pathway.

Methionine biosynthesis, aspartate => homoserine => methionine (module M00017, complete in this genome)
(1) L-Aspartate => 4-Phospho-L-aspartate. ATP + L-Aspartate <=> ADP + 4-Phospho-L-aspartate (R00480, EC 2.7.2.4). Catalysed by aspartate kinase: LMOG_00265, LMOG_00489, LMOG_03211.
(2) 4-Phospho-L-aspartate => L-Aspartate 4-semialdehyde. L-Aspartate 4-semialdehyde + Orthophosphate + NADP+ <=> 4-Phospho-L-aspartate + NADPH + H+ (R02291, EC 1.2.1.11). Catalysed by aspartate-semialdehyde dehydrogenase: LMOG_00264.
(3) L-Aspartate 4-semialdehyde <=> L-Homoserine. L-Homoserine + NAD+ <=> L-Aspartate 4-semialdehyde + NADH + H+ (R01773, EC 1.1.1.3). Catalysed by homoserine dehydrogenase: LMOG_02311. Alternatively: L-Homoserine + NADP+ <=> L-Aspartate 4-semialdehyde + NADPH + H+ (R01775, EC 1.1.1.3). Catalysed by homoserine dehydrogenase: LMOG_02311.
(4) L-Homoserine <=> O-Succinyl-L-homoserine. Succinyl-CoA + L-Homoserine <=> CoA + O-Succinyl-L-homoserine (R01777, EC 2.3.1.46). Catalysed by homoserine O-acetyltransferase/O-succinyltransferase: LMOG_02158.
(5) O-Succinyl-L-homoserine => L-Cystathionine. O-Succinyl-L-homoserine + L-Cysteine <=> L-Cystathionine + Succinate (R03260, EC 2.5.1.48). Catalysed by cystathionine gamma-synthase: LMOG_00004.
(6) From the product of step 3: L-Homoserine => O-Phospho-L-homoserine. ATP + L-Homoserine <=> ADP + O-Phospho-L-homoserine (R01771, EC 2.7.1.39). Catalysed by homoserine kinase: LMOG_02313.
(7) O-Phospho-L-homoserine => L-Cystathionine. Reaction R13363. No gene is listed for this step.
(8) L-Cystathionine => L-Homocysteine. L-Cystathionine + H2O <=> L-Homocysteine + Ammonia + Pyruvate (R01286, EC 4.4.1.13). Catalysed by cysteine-S-conjugate beta-lyase: LMOG_00005; cysteine-S-conjugate beta-lyase: LMOG_03215.
(9) L-Homocysteine => L-Methionine. 5-Methyltetrahydrofolate + L-Homocysteine <=> Tetrahydrofolate + L-Methionine (R00946, EC 2.1.1.13). Catalysed by methionine synthase / methylenetetrahydrofolate reductase (NADH): LMOG_00006. Alternatively: 5-Methyltetrahydropteroyltri-L-glutamate + L-Homocysteine <=> Tetrahydropteroyltri-L-glutamate + L-Methionine (R04405, EC 2.1.1.14). Catalysed by 5-methyltetrahydropteroyltriglutamate--homocysteine methyltransferase: LMOG_00003.

Cysteine biosynthesis, methionine => cysteine (module M00609, partly present)
(1) L-Methionine => S-Adenosyl-L-methionine. Orthophosphate + Diphosphate + S-Adenosyl-L-methionine <=> ATP + L-Methionine + H2O (R00177, EC 2.5.1.6). Catalysed by S-adenosylmethionine synthetase: LMOG_00022.
(2) S-Adenosyl-L-methionine => S-Adenosyl-L-homocysteine. Reaction R10404. No gene is listed for this step.
(3) S-Adenosyl-L-homocysteine => S-Ribosyl-L-homocysteine. S-Adenosyl-L-homocysteine + H2O <=> S-Ribosyl-L-homocysteine + Adenine (R00194, EC 3.2.2.9). Catalysed by adenosylhomocysteine nucleosidase: LMOG_00205.
(4) S-Ribosyl-L-homocysteine => L-Homocysteine. S-Ribosyl-L-homocysteine <=> (S)-4,5-Dihydroxypentane-2,3-dione + L-Homocysteine (R01291, EC 4.4.1.21). Catalysed by S-ribosylhomocysteine lyase: LMOG_00426.
(5) L-Homocysteine => L-Cystathionine. Reaction R10305. No gene is listed for this step.
(6) L-Cystathionine <=> L-Cysteine. Reaction R01001. No gene is listed for this step.

Further reactions
- 5'-Methylthioadenosine => 5-Methylthio-D-ribose. 5'-Methylthioadenosine + H2O <=> Adenine + 5-Methylthio-D-ribose (R01401, EC 3.2.2.9). Catalysed by adenosylhomocysteine nucleosidase: LMOG_00205.
- 4-Methylthio-2-oxobutanoic acid <=> L-Methionine. L-Glutamine + 4-Methylthio-2-oxobutanoic acid <=> 2-Oxoglutaramate + L-Methionine (R12507, EC 2.6.1.117). Catalysed by L-glutamine---4-(methylsulfanyl)-2-oxobutanoate aminotransferase: LMOG_02539.
- S-Adenosyl-L-methionine => S-Adenosyl-L-homocysteine. S-Adenosyl-L-methionine + DNA cytosine <=> S-Adenosyl-L-homocysteine + 5-Methylcytosine in DNA (R04858, EC 2.1.1.37). Catalysed by DNA (cytosine-5)-methyltransferase 1: LMOG_03106.
- L-Serine <=> O-Acetyl-L-serine. L-Serine + Acetyl-CoA <=> O-Acetyl-L-serine + CoA (R00586, EC 2.3.1.30). Catalysed by serine O-acetyltransferase: LMOG_02599.
- Methanethiol => L-Methionine. O-Acetyl-L-homoserine + Methanethiol <=> L-Methionine + Acetate (R00651, EC 2.5.1.49). Catalysed by O-acetylhomoserine (thiol)-lyase: LMOG_02157.
- L-Homoserine => O-Acetyl-L-homoserine. Acetyl-CoA + L-Homoserine <=> CoA + O-Acetyl-L-homoserine (R01776, EC 2.3.1.31). Catalysed by homoserine O-acetyltransferase/O-succinyltransferase: LMOG_02158.
- O-Acetyl-L-homoserine => L-Homocysteine. O-Acetyl-L-homoserine + Hydrogen sulfide <=> L-Homocysteine + Acetate (R01287, EC 2.5.1.49). Catalysed by O-acetylhomoserine (thiol)-lyase: LMOG_02157.
- O-Acetyl-L-homoserine => L-Homocysteine. O-Acetyl-L-homoserine + Thiosulfate + Thioredoxin + H+ <=> L-Homocysteine + Sulfite + Thioredoxin disulfide + Acetate (R02026). Catalysed by cystathionine gamma-synthase: LMOG_00004; O-acetylhomoserine (thiol)-lyase: LMOG_02157.
- O-Acetyl-L-homoserine => L-Cystathionine. O-Acetyl-L-homoserine + L-Cysteine <=> L-Cystathionine + Acetate (R03217, EC 2.5.1.48). Catalysed by cystathionine gamma-synthase: LMOG_00004.
- O-Succinyl-L-homoserine => 2-Oxobutanoate. O-Succinyl-L-homoserine + H2O <=> 2-Oxobutanoate + Succinate + Ammonia (R00999, EC 2.5.1.48). Catalysed by cystathionine gamma-synthase: LMOG_00004.
- 2-Oxobutanoate <=> (S)-2-Aminobutanoate. (S)-2-Aminobutanoate + 2-Oxoglutarate <=> 2-Oxobutanoate + L-Glutamate (R10991, EC 2.6.1.42). Catalysed by branched-chain amino acid aminotransferase: LMOG_00748.
- (S)-2-Aminobutanoate => gamma-L-Glutamyl-L-2-aminobutyrate. ATP + L-Glutamate + (S)-2-Aminobutanoate <=> ADP + Orthophosphate + gamma-L-Glutamyl-L-2-aminobutyrate (R10993, EC 6.3.2.2). Catalysed by glutamate---cysteine ligase: LMOG_01722.
- O-Succinyl-L-homoserine => L-Homocysteine. O-Succinyl-L-homoserine + Hydrogen sulfide <=> L-Homocysteine + Succinate (R01288, EC 2.5.1.48). Catalysed by cystathionine gamma-synthase: LMOG_00004.
- L-Cysteine <=> Pyruvate. L-Cysteine + H2O <=> Hydrogen sulfide + Pyruvate + Ammonia (R00782, EC 4.4.1.13). Catalysed by cysteine-S-conjugate beta-lyase: LMOG_00005; cysteine-S-conjugate beta-lyase: LMOG_03215.
- 3-Sulfino-L-alanine => 3-Sulfinylpyruvate. 3-Sulfino-L-alanine + 2-Oxoglutarate <=> 3-Sulfinylpyruvate + L-Glutamate (R02619, EC 2.6.1.1). Catalysed by aspartate aminotransferase: LMOG_01344.
- Mercaptopyruvate => 3-Mercaptolactate. 3-Mercaptolactate + NAD+ <=> Mercaptopyruvate + NADH + H+ (R03104, EC 1.1.1.27). Catalysed by L-lactate dehydrogenase: LMOG_00018, LMOG_00162, LMOG_03044.
- L-Cysteine <=> Mercaptopyruvate. L-Cysteine + 2-Oxoglutarate <=> Mercaptopyruvate + Glutamate (R00896, EC 2.6.1.1). Catalysed by aspartate aminotransferase: LMOG_01344.
- L-Cysteate <=> 3-Sulfopyruvate. L-Cysteate + 2-Oxoglutarate <=> 3-Sulfopyruvate + L-Glutamate (R02433, EC 2.6.1.1). Catalysed by aspartate aminotransferase: LMOG_01344.
- L-Cystine => Thiocysteine. L-Cystine + H2O <=> Pyruvate + Ammonia + Thiocysteine (R02408, EC 4.4.1.13). Catalysed by cysteine-S-conjugate beta-lyase: LMOG_00005; cysteine-S-conjugate beta-lyase: LMOG_03215.
- L-Serine => Dehydroalanine. L-Serine <=> Dehydroalanine + H2O (R00590, EC 4.3.1.17). Catalysed by L-serine dehydratase: LMOG_01427, LMOG_01428.
- O-Phospho-L-serine <=> 3-Phosphonooxypyruvate. O-Phospho-L-serine + 2-Oxoglutarate <=> 3-Phosphonooxypyruvate + L-Glutamate (R04173, EC 2.6.1.52). Catalysed by phosphoserine aminotransferase: LMOG_01666.
- 3-Phosphonooxypyruvate <=> 3-Phospho-D-glycerate. 3-Phospho-D-glycerate + NAD+ <=> 3-Phosphonooxypyruvate + NADH + H+ (R01513, EC 1.1.1.95). Catalysed by D-3-phosphoglycerate dehydrogenase / 2-oxoglutarate reductase: LMOG_01667.
- L-Methionine S-oxide => L-Methionine. L-Methionine + Thioredoxin disulfide + H2O <=> L-Methionine S-oxide + Thioredoxin (R02025, EC 1.8.4.14). Catalysed by L-methionine (R)-S-oxide reductase: LMOG_00098.

Other genes on the map
- LMOG_03030: cysteine synthase

Modules complete in this genome
- Cysteine biosynthesis, serine => cysteine (M00021)
- Methionine biosynthesis, aspartate => homoserine => methionine (M00017)
